One subsystem of blankName (saracardoso/Metabolic_Models), a genome-scale metabolic model of Homo sapiens: 4 reactions and 2 genes.

1. Protoporphyrinogen Oxidase, Mitochondrial, EC 1.3.3.4
   3 O2 + 2 protoporphyrinogen IX -> 6 H2O + 2 protoporphyrin  (mitochondria)
   Genes: PPOX
   Evidence: PMID 8771201
   MetaNetX MNXR103128 Closed in the default model.

2. Ferrochelatase, Mitochondrial, EC 4.99.1.1
   Fe2+ + protoporphyrin -> 2 H+ + heme  (mitochondria)
   Genes: FECH
   Evidence: PMID 7983009
   Rhea 22586, 22584; MetaNetX MNXR99471 Closed in the default model.

3. Protoporphyrinogen Oxidase (Aerobic)
   1.5 O2 + protoporphyrinogen IX -> 3 H2O + protoporphyrin  (cytosol)
   Evidence: PMID 21749716
   MetaNetX MNXR103128

4. Ferrochelatase, Cytosol
   Fe2+ + protoporphyrin -> 2 H+ + heme  (cytosol)
   Evidence: PMID 21749716
   MetaNetX MNXR99471

Subsystem: Heme synthesis